Carbohydrates and related molecules in an organism or community that the file does not name
Subsystem of SRR9206459.asm1 (Gibbons-Lab/2021_microbiome_course_data), a genome-scale metabolic model of an organism or community that the file does not name. It holds 5 reactions and 4 genes.
The model file names no subsystems; reactions are grouped by the subsystem or pathway that their identifiers have in BiGG, VMH, KEGG or MetaCyc, so a group may be only a fragment of its pathway.

- Formamide + H2O => Formate + Ammonium in the cytosol. FORAMD (EC 3.5.1.49), no gene assigned. Rhea 21948, 21949; KEGG R00524; MetaNetX MNXR99615.
- 2-Inosose + ATP => ADP + Dihydroxyacetone phosphate + 2 H+ + Malonate semialdehyde in the cytosol. Inositol catabolic reactions  lumped, encoded by k141_48_321. MetaNetX MNXR100843.
- Alpha L Arabinan + 3 H2O => 3 L-Arabinose in the extracellular space. Alpha N arabinofuranosidase, encoded by k141_35_21. MetaNetX MNXR100955.
- Beta D glucose 6 phosphate <=> Beta D Glucose 1 phosphate in the cytosol. B phosphoglucomutase (EC 5.4.2.6), encoded by k141_29_20. Rhea 20113, 20114; KEGG R02728; MetaNetX MNXR102549.
- FADH2 [cytosol] + 2 H+ [extracellular space] + Menaquinone 7 [cytosol] => FAD [cytosol] + 2 H+ [cytosol] + Menaquinol 7 [cytosol]. Succinate dehydrogenase, encoded by k141_2_105. MetaNetX MNXR104631.